One subsystem of AGORA2 Streptococcus pneumoniae ATCC 700669, a genome-scale metabolic model of Streptococcus pneumoniae ATCC 700669, version 2.01: 7 reactions and 7 genes.

1. DCMP Deaminase, EC 3.5.4.12
   dCMP + H2O + H+ <=> dUMP + Ammonium  (cytosol)
   Genes: SPN23F_RS03410

2. Deoxycytidine Deaminase, EC 3.5.4.5
   Deoxycytidine + H2O + H+ => Deoxyuridine + Ammonium  (cytosol)
   Genes: SPN23F_RS03890

3. NAD dependent dihydoorotic acid dehydrogenase
   (S)-dihydroorotate + NAD+ => H+ + NADH + Orotate  (cytosol)
   Genes: 561276.4.949_10.peg or 561276.4.950_11.peg

4. DUTP Diphosphatase, EC 3.6.1.-, 3.6.1.23, 3.6.1.9
   dUTP + H2O => dUMP + H+ + Diphosphate  (cytosol)
   Genes: SPN23F_RS00210

5. Cytidine Deaminase, EC 3.5.4.5
   Cytidine + H2O + H+ => Ammonium + Uridine  (cytosol)
   Genes: SPN23F_RS03890

6. Pyrimidine-Nucleoside Phosphorylase (Uracil), EC 2.4.2.2, 2.4.2.3
   phosphate + Uridine <=> alpha-D-Ribose 1-phosphate + uracil  (cytosol)
   Genes: SPN23F_RS03880 or SPN23F_RS00450

7. pyrimidine nucleoside phosphorylase cytosine, EC 2.4.2.2
   cytosine + alpha-D-Ribose 1-phosphate <=> Cytidine + phosphate  (cytosol)
   Genes: SPN23F_RS03880

Subsystem: Pyrimidine catabolism